Glutathione metabolism in Homo sapiens
Subsystem of blankName (saracardoso/Metabolic_Models), a genome-scale metabolic model of Homo sapiens. It holds 17 reactions and 33 genes.

reaction | equation | compartment | EC | gene rule | PMID
MAR03933 | formylglutathione + H+ + NADH <-> hydroxymethylglutathione + NAD+ | cytosol | 1.1.1.284 | ADH5 | 18288723
MAR03937 | formylglutathione + H2O -> formate + GSH + H+ | cytosol | 3.1.2.12 | ESD | 18288723
MAR04116 | 2 GSH + H2O2 -> GSSG + 2 H2O | cytosol | 1.11.1.9, 1.11.1.15 | GPX7 or PRDX1 or PRDX6 or PRDX5 or GPX8 or PRDX3 or GPX4 or PRDX2 or GPX2 or GPX6 or GPX3 or GPX5 or GPX1 | 12427732, 2229017, 25178, 28781, 4209402, 6882790, 7437054 Closed in the default model.
MAR03868 | GSSG + H+ + NADH -> 2 GSH + NAD+ | cytosol | 1.8.1.7 | GSR | 10781871, 12821209, 237878, 31912, 4380255, 8981046, 9621574
MAR04175 | GSH + H2O -> cys-gly + glutamate | cytosol | 2.3.2.2, 3.4.11.4 | GGT5 or GGT1 or GGTLC2 or GGT7 or GGT2P or GGT6 or GGTLC3 | 1968061, 3511062 Closed in the default model.
MAR04328 | cys-gly + H2O -> cysteine + glycine | cytosol | 3.4.11.1, 3.4.11.2 | LAP3 or NPEPPS or ANPEP | 16189153, 9751082 Closed in the default model.
MAR04324 | ATP + cysteine + glutamate -> ADP + gamma-glutamyl-cysteine + H+ + Pi | cytosol | 6.3.2.2 | GCLC and GCLM | 10218110, 10978506
MAR04326 | ATP + gamma-glutamyl-cysteine + glycine -> ADP + GSH + H+ + Pi | cytosol | 6.3.2.3 | GSS | 10978506, 11080313, 2888673
MAR08769 | alanine [cytosol] + GSH [cytosol] -> (5-L-glutamyl)-L-amino acid [extracellular] + cys-gly [extracellular] | several | 2.3.2.2 | GGT5 or GGT1 or GGTLC2 or GGT7 or GGT2P or GGTLC1 or GGT6 | -
MAR08770 | (5-L-glutamyl)-L-amino acid [extracellular] -> 5-oxoproline [cytosol] + alanine [cytosol] | several | 2.3.2.4 | GGCT or GGACT | -
MAR03889 | 5-oxoproline + ATP + 2 H2O -> ADP + glutamate + H+ + Pi | cytosol | 3.5.2.9 | OPLAH | 10078874, 9516961 Closed in the default model.
MAR04329 | cys-gly + H2O -> cysteine + glycine | extracellular | 3.4.11.1, 3.4.11.2 | LAP3 or NPEPPS or ANPEP | 16189153, 9751082 Closed in the default model.
MAR04708 | gamma-glutamyl-cysteine -> 5-oxoproline + cysteine | cytosol | 2.3.2.4 | GGCT or GGACT | 6137189 Closed in the default model.
MAR04120 | 2 GSH + H2O2 -> GSSG + 2 H2O | extracellular | 1.11.1.9, 1.11.1.15 | GPX7 or PRDX1 or PRDX6 or PRDX5 or GPX8 or PRDX3 or GPX4 or PRDX2 or GPX2 or GPX6 or GPX3 or GPX5 or GPX1 | 12427732, 2229017, 25178, 28781, 4209402, 6882790, 7437054 Closed in the default model.
MAR04176 | GSH + H2O -> cys-gly + glutamate | extracellular | 2.3.2.2, 3.4.11.4 | GGT5 or GGT1 or GGTLC2 or GGT7 or GGT2P or GGT6 or GGTLC3 | 1968061, 3511062 Closed in the default model.
MAR03869 | GSSG + H+ + NADH -> 2 GSH + NAD+ | mitochondria | 1.8.1.7 | GSR | 10781871, 12821209, 237878, 31912, 4380255, 8981046, 9621574
MAR04121 | 2 GSH + H2O2 -> GSSG + 2 H2O | mitochondria | 1.11.1.9, 1.11.1.15 | GPX7 or PRDX1 or PRDX6 or PRDX5 or GPX8 or PRDX3 or GPX4 or PRDX2 or GPX2 or GPX6 or GPX3 or GPX5 or GPX1 | 12427732, 2229017, 25178, 28781, 4209402, 6882790, 7437054 Closed in the default model.

Genes: GSR, OPLAH, ADH5, ESD, GPX7, PRDX1, PRDX6, PRDX5, GPX8, PRDX3, GPX4, PRDX2, GPX2, GPX6, GPX3, GPX5, GPX1, GGT5, GGT1, GGTLC2, GGT7, GGT2P, GGT6, GGTLC3, GCLC, GCLM, GSS, LAP3, NPEPPS, ANPEP, GGCT, GGACT, GGTLC1